2 (AndySomogyi/sbmlsolver): genome-scale metabolic model of an organism or community that the file does not name
File 2.sbml in the GitHub repository AndySomogyi/sbmlsolver.

The model has 131 reactions, 50 metabolites and 0 genes. Metabolites by compartment: default_compartment 50.

Subsystems (reactions, genes):
- Reactions with no subsystem: 131, 0